One subsystem of AGORA2 Escherichia coli KTE65, a genome-scale metabolic model of Escherichia coli KTE65, version 2.01: 4 reactions and 6 genes.

1. N-Methyl-2-oxoglutaramate methylamidohydrolase
   Water + N-Methyl-2-oxoglutaramate <-> 2-Oxoglutarate + methylammonium  (cytosol)
   Genes: A1U3_RS04515 or WP_001297937.1

2. Octopamine hydro-lyase (deaminating)
   p-Hydroxyphenylethanolamine <-> (4-hydroxyphenyl)acetaldehyde + Ammonium  (cytosol)
   Genes: WP_001350710.1 or A1U3_RS13090

3. NADH:trimethylamine-N-oxide oxidoreductase, irreversible
   Flavin adenine dinucleotide oxidized + Water + trimethylamine -> Flavin adenine dinucleotide reduced + proton + Trimethylamine N-oxide  (cytosol)
   Genes: A1U3_RS20065 or A1U3_RS15315

4. NADH:trimethylamine-N-oxide oxidorductase, irreversible
   2 proton + Nicotinamide adenine dinucleotide - reduced + Trimethylamine N-oxide -> Water + Nicotinamide adenine dinucleotide + trimethylamine  (cytosol)
   Genes: A1U3_RS20065 or A1U3_RS15315

Genes: A1U3_RS20065, A1U3_RS15315, A1U3_RS04515, WP_001297937.1, WP_001350710.1, A1U3_RS13090

Subsystem: Primary amine metabolism